Cyanoamino acid metabolism in Thermofilum pendens (strain Hrk 5)
Subsystem of Path2Models BMID000000141840, a genome-scale metabolic model of Thermofilum pendens (strain Hrk 5). It holds 6 reactions and 1 gene.
The model assigns no subsystems; reactions are grouped by the KEGG pathway of their KEGG reaction, so a group may be only a fragment of its pathway. Arrows are two-way because the pipeline did not curate directions.

1. RXN-5341.c, EC 3.2.1.21
   H2O + linamarin ⇌ beta-D-glucose + 2-hydroxy-2-methylpropanenitrile  (intracellular)
   Genes: TPEN_RS07650 [Tpen_1494]

2. RXN-9674.c, EC 3.2.1.21
   beta-D-glucose + (2R)-2-hydroxy-2-methylbutanenitrile ⇌ lotaustralin + H2O  (intracellular)
   Genes: TPEN_RS07650 [Tpen_1494]

3. RXN-9588.c, EC 3.2.1.-, 3.2.1.21
   H2O + dhurrin ⇌ beta-D-glucose + (S)-4-hydroxymandelonitrile  (intracellular)
   Genes: TPEN_RS07650 [Tpen_1494]

4. amygdalin beta-glucosidase, EC 3.2.1.117, 3.2.1.21
   H2O + (R)-amygdalin ⇌ (R)-prunasin + D-glucopyranose  (intracellular)
   Genes: TPEN_RS07650 [Tpen_1494]

5. (R)-Prunasin beta-D-glucohydrolase, EC 3.2.1.118, 3.2.1.21
   H2O + (R)-prunasin ⇌ mandelonitrile + D-glucopyranose  (intracellular)
   Genes: TPEN_RS07650 [Tpen_1494]

6. 5,10-Methylenetetrahydrofolate:glycine hydroxymethyltransferase, EC 2.1.2.1
   (6R)-5,10-methylenetetrahydrofolate + H2O + glycine ⇌ L-serine + (6S)-5,6,7,8-tetrahydrofolate  (intracellular)